A KEGG organism pathway
Organism: Pseudomonas monteilii SB3078 (Prokaryotes > Bacteria > other Gammaproteobacteria > Pseudomonas) (part 3 of 3)
Genes are placed on KEGG's reference pathway by orthology. The organism may not use every step.

[Further reactions]
- sn-Glycerol 3-phosphate <=> Glycerone phosphate. sn-Glycerol 3-phosphate + NADP+ <=> Glycerone phosphate + NADPH + H+ (R00844, EC 1.1.1.94). Catalysed by glycerol-3-phosphate dehydrogenase (NAD(P)+): X969_17070.
- sn-Glycerol 3-phosphate <=> Glycerone phosphate. sn-Glycerol 3-phosphate + FAD <=> Glycerone phosphate + FADH2 (R00848, EC 1.1.5.3). Catalysed by glycerol-3-phosphate dehydrogenase: glpD (X969_20580).
- sn-Glycerol 3-phosphate <=> 1-Acyl-sn-glycerol 3-phosphate. sn-Glycerol 3-phosphate + Acyl-CoA <=> 1-Acyl-sn-glycerol 3-phosphate + CoA (R00851, EC 2.3.1.15). Catalysed by glycerol-3-phosphate O-acyltransferase: X969_04030.
- sn-Glycerol 3-phosphate <=> 1-Acyl-sn-glycerol 3-phosphate. Acyl phosphate + sn-Glycerol 3-phosphate <=> 1-Acyl-sn-glycerol 3-phosphate + Orthophosphate (R12241, EC 2.3.1.275). Catalysed by acyl phosphate:glycerol-3-phosphate acyltransferase: X969_00320.
- D-Ribulose 5-phosphate <=> D-Xylulose 5-phosphate (R01529, EC 5.1.3.1). Catalysed by ribulose-phosphate 3-epimerase: X969_00450.
- 2-Polyprenyl-6-methoxyphenol <=> 2-Polyprenyl-6-methoxy-1,4-benzoquinone. 2-Polyprenyl-6-methoxyphenol + Oxygen <=> 2-Polyprenyl-6-methoxy-1,4-benzoquinone + H2O (R08773, EC 1.14.13.-). Catalysed by 2-octaprenyl-6-methoxyphenol hydroxylase: X969_24955.
- 2-Polyprenyl-6-methoxy-1,4-benzoquinone <=> 2-Polyprenyl-3-methyl-6-methoxy-1,4-benzoquinone. 2-Polyprenyl-6-methoxy-1,4-benzoquinone + S-Adenosyl-L-methionine <=> 2-Polyprenyl-3-methyl-6-methoxy-1,4-benzoquinone + S-Adenosyl-L-homocysteine (R08774). Catalysed by demethylmenaquinone methyltransferase / 2-methoxy-6-polyprenyl-1,4-benzoquinol methylase: ubiE.
- 2-Polyprenyl-3-methyl-6-methoxy-1,4-benzoquinone <=> 2-Polyprenyl-3-methyl-5-hydroxy-6-methoxy-1,4-benzoquinone. 2-Polyprenyl-3-methyl-6-methoxy-1,4-benzoquinone + Reduced acceptor + Oxygen <=> 2-Polyprenyl-3-methyl-5-hydroxy-6-methoxy-1,4-benzoquinone + Acceptor + H2O (R08775, EC 1.14.13.-). Catalysed by 3-demethoxyubiquinol 3-hydroxylase: X969_00510.
- D-Fructose 1,6-bisphosphate <=> Glycerone phosphate + D-Glyceraldehyde 3-phosphate (R01068, EC 4.1.2.13). Catalysed by fructose-bisphosphate aldolase, class II: X969_23720.
- D-Glyceraldehyde 3-phosphate <=> Glycerone phosphate (R01015, EC 5.3.1.1). Catalysed by triosephosphate isomerase (TIM): X969_22510.
- D-Glyceraldehyde 3-phosphate <=> 3-Phospho-D-glyceroyl phosphate. D-Glyceraldehyde 3-phosphate + Orthophosphate + NAD+ <=> 3-Phospho-D-glyceroyl phosphate + NADH + H+ (R01061, EC 1.2.1.12). Catalysed by glyceraldehyde 3-phosphate dehydrogenase (phosphorylating): gapA (X969_03410), X969_06640.
- D-Glyceraldehyde 3-phosphate + D-Fructose 6-phosphate <=> D-Erythrose 4-phosphate + D-Xylulose 5-phosphate. D-Fructose 6-phosphate + D-Glyceraldehyde 3-phosphate <=> D-Erythrose 4-phosphate + D-Xylulose 5-phosphate (R01067, EC 2.2.1.1). Catalysed by transketolase: X969_09510, X969_09515, X969_16605, X969_23745.
- D-Glyceraldehyde 3-phosphate + Sedoheptulose 7-phosphate <=> D-Xylulose 5-phosphate + D-Ribose 5-phosphate. Sedoheptulose 7-phosphate + D-Glyceraldehyde 3-phosphate <=> D-Ribose 5-phosphate + D-Xylulose 5-phosphate (R01641, EC 2.2.1.1). Catalysed by transketolase: X969_09510, X969_09515, X969_16605, X969_23745.
- D-Ribose 5-phosphate <=> 5-Phospho-alpha-D-ribose 1-diphosphate. ATP + D-Ribose 5-phosphate <=> AMP + 5-Phospho-alpha-D-ribose 1-diphosphate (R01049, EC 2.7.6.1). Catalysed by ribose-phosphate pyrophosphokinase: X969_02115, X969_10110.
- D-Ribose 5-phosphate <=> D-Ribulose 5-phosphate (R01056, EC 5.3.1.6). Catalysed by ribose 5-phosphate isomerase A: X969_24685.
- D-Glyceraldehyde 3-phosphate + Sedoheptulose 7-phosphate <=> D-Erythrose 4-phosphate + D-Fructose 6-phosphate. Sedoheptulose 7-phosphate + D-Glyceraldehyde 3-phosphate <=> D-Erythrose 4-phosphate + D-Fructose 6-phosphate (R08575, EC 2.2.1.2). Catalysed by transaldolase: X969_06730.
- D-Fructose 6-phosphate <=> D-Fructose 1,6-bisphosphate. D-Fructose 1,6-bisphosphate + H2O <=> D-Fructose 6-phosphate + Orthophosphate (R00762, EC 3.1.3.11). Catalysed by fructose-1,6-bisphosphatase I: X969_24125.
- 2-Oxoadipate <=> Glutaryl-CoA. 2-Oxoadipate + CoA + NAD+ <=> Glutaryl-CoA + CO2 + NADH + H+ (R01933, EC 1.2.1.-). Catalysed by dihydrolipoyl dehydrogenase: X969_17155, X969_18300, X969_25785; 2-oxoglutarate dehydrogenase E2 component (dihydrolipoamide succinyltransferase): X969_17160.
- Glutaryl-CoA <=> Crotonoyl-CoA. Glutaryl-CoA + Electron-transferring flavoprotein <=> Crotonoyl-CoA + Reduced electron-transferring flavoprotein + CO2 (R02488, EC 1.3.8.6). Catalysed by glutaryl-CoA dehydrogenase: X969_26855.
- Indole <=> L-Tryptophan. L-Serine + Indole <=> L-Tryptophan + H2O (R00674, EC 4.2.1.20). Catalysed by tryptophan synthase alpha chain: trpA; tryptophan synthase beta chain: X969_26460.
- S-Adenosyl-L-methionine <=> S-Adenosylmethioninamine. S-Adenosyl-L-methionine + H+ <=> S-Adenosylmethioninamine + CO2 (R00178, EC 4.1.1.50). Catalysed by S-adenosylmethionine decarboxylase: X969_07800.
- Shikimate <=> 3-Dehydroshikimate. Shikimate + PQQ <=> 3-Dehydroshikimate + PQQH2 (R02415, EC 1.1.5.8). Catalysed by quinate dehydrogenase (quinone): X969_00245, X969_14700.
- Urea <=> Urea-1-carboxylate. ATP + Urea + HCO3- <=> ADP + Orthophosphate + Urea-1-carboxylate (R00774, EC 6.3.4.6). Catalysed by urea/guanidine carboxylase: X969_09145.
- L-Arginine <=> L-Citrulline. L-Arginine + H2O <=> L-Citrulline + Ammonia (R00552, EC 3.5.3.6). Catalysed by arginine deiminase: X969_03370.
- L-Arginine <=> Agmatine. L-Arginine <=> Agmatine + CO2 (R00566, EC 4.1.1.19). Catalysed by arginine decarboxylase: X969_16915; arginine decarboxylase: X969_01260.
- Agmatine <=> Putrescine. Agmatine + H2O <=> Putrescine + Urea (R01157, EC 3.5.3.11). Catalysed by agmatinase: X969_06870.
- Agmatine <=> N-Carbamoylputrescine. Agmatine + H2O <=> N-Carbamoylputrescine + Ammonia (R01416, EC 3.5.3.12). Catalysed by agmatine deiminase: X969_27515.
- Prephenate <=> 3-(4-Hydroxyphenyl)pyruvate. Prephenate + NAD+ <=> 3-(4-Hydroxyphenyl)pyruvate + CO2 + NADH + H+ (R01728, EC 1.3.1.12). Catalysed by cyclohexadieny/prephenate dehydrogenase / 3-phosphoshikimate 1-carboxyvinyltransferase: X969_04980.
- Isocitrate <=> Oxalosuccinate. Isocitrate + NADP+ <=> Oxalosuccinate + NADPH + H+ (R01899, EC 1.1.1.42). Catalysed by isocitrate dehydrogenase: X969_16300, X969_16305.
- Oxalosuccinate <=> 2-Oxoglutarate. Oxalosuccinate <=> 2-Oxoglutarate + CO2 (R00268, EC 1.1.1.42). Catalysed by isocitrate dehydrogenase: X969_16300, X969_16305.
- (S)-Malate <=> Oxaloacetate. (S)-Malate + Quinone <=> Oxaloacetate + Hydroquinone (R00361, EC 1.1.5.4). Catalysed by malate dehydrogenase (quinone): X969_02270, X969_06480, X969_07415, X969_14330, X969_19395.
- (S)-Malate <=> Fumarate. (S)-Malate <=> Fumarate + H2O (R01082, EC 4.2.1.2). Catalysed by fumarate hydratase, class I: X969_21145; fumarate hydratase, class II: X969_03110, fumC (X969_04905).
- D-Glucose 1-phosphate <=> alpha-D-Glucose 6-phosphate (R00959, EC 5.4.2.2). Catalysed by phosphoglucomutase: X969_14760; phosphomannomutase / phosphoglucomutase: X969_05015, X969_25390.
- alpha-D-Glucose 6-phosphate <=> beta-D-Glucose 6-phosphate (R02739, EC 5.1.3.15, 5.3.1.9). Catalysed by glucose-6-phosphate 1-epimerase: X969_25610; glucose-6-phosphate isomerase: X969_22425.
- beta-D-Glucose 6-phosphate <=> D-Glucono-1,5-lactone 6-phosphate. beta-D-Glucose 6-phosphate + NADP+ <=> D-Glucono-1,5-lactone 6-phosphate + NADPH + H+ (R02736, EC 1.1.1.363, 1.1.1.49). Catalysed by glucose-6-phosphate 1-dehydrogenase: X969_03475, X969_16430, X969_25705.
- D-Glucono-1,5-lactone 6-phosphate <=> 6-Phospho-D-gluconate. D-Glucono-1,5-lactone 6-phosphate + H2O <=> 6-Phospho-D-gluconate (R02035, EC 3.1.1.31). Catalysed by 6-phosphogluconolactonase: X969_03480; 6-phosphogluconolactonase: X969_06070.
- 6-Phospho-D-gluconate <=> D-Ribulose 5-phosphate. 6-Phospho-D-gluconate + NADP+ <=> D-Ribulose 5-phosphate + CO2 + NADPH + H+ (R01528, EC 1.1.1.44). Catalysed by 6-phosphogluconate dehydrogenase: X969_16435.
- 6-Phospho-D-gluconate <=> D-Ribulose 5-phosphate. 6-Phospho-D-gluconate + NAD+ <=> D-Ribulose 5-phosphate + CO2 + NADH + H+ (R10221, EC 1.1.1.343). Catalysed by 6-phosphogluconate dehydrogenase: X969_16435.
- beta-D-Glucose 6-phosphate <=> D-Glucono-1,5-lactone 6-phosphate. beta-D-Glucose 6-phosphate + NAD+ <=> D-Glucono-1,5-lactone 6-phosphate + NADH + H+ (R10907, EC 1.1.1.363). Catalysed by glucose-6-phosphate 1-dehydrogenase: X969_03475, X969_16430, X969_25705.
- alpha-D-Glucose 6-phosphate <=> beta-D-Fructose 6-phosphate (R02740, EC 5.3.1.9). Catalysed by glucose-6-phosphate isomerase: X969_22425.
- alpha-D-Glucose 6-phosphate <=> D-Fructose 6-phosphate (R13199, EC 5.3.1.9). Catalysed by glucose-6-phosphate isomerase: X969_22425.
- D-Glucose 1-phosphate <=> D-Glucose 6-phosphate (R08639, EC 5.4.2.2). Catalysed by phosphoglucomutase: X969_14760; phosphomannomutase / phosphoglucomutase: X969_05015, X969_25390.
- D-Glucose 6-phosphate <=> D-Glucose. ATP + D-Glucose <=> ADP + D-Glucose 6-phosphate (R00299, EC 2.7.1.2). Catalysed by glucokinase: X969_03420.
- D-Glucono-1,5-lactone <=> D-Gluconic acid. D-Glucono-1,5-lactone + H2O <=> D-Gluconic acid (R01519, EC 3.1.1.17). Catalysed by gluconolactonase: X969_06790.
- D-Gluconic acid <=> 6-Phospho-D-gluconate. ATP + D-Gluconic acid <=> ADP + 6-Phospho-D-gluconate (R01737, EC 2.7.1.12). Catalysed by gluconokinase: X969_13830.
- D-Glucose <=> D-Glucono-1,5-lactone. D-Glucose + Ubiquinone <=> D-Glucono-1,5-lactone + Ubiquinol (R06620, EC 1.1.5.2). Catalysed by quinoprotein glucose dehydrogenase: X969_20695.
- D-Glucose 6-phosphate <=> D-Fructose 6-phosphate (R00771, EC 5.3.1.9). Catalysed by glucose-6-phosphate isomerase: X969_22425.
- 1D-myo-Inositol 3-phosphate <=> myo-Inositol. 1D-myo-Inositol 3-phosphate + H2O <=> myo-Inositol + Orthophosphate (R01187, EC 3.1.3.25). Catalysed by myo-inositol-1(or 4)-monophosphatase: X969_02765.
- Starch <=> D-Glucose 1-phosphate. Starch + Orthophosphate <=> Amylose + D-Glucose 1-phosphate (R02111, EC 2.4.1.1). Catalysed by glycogen phosphorylase: X969_24130; 4-alpha-glucanotransferase: X969_16485.
- Starch <=> Maltose + Dextrin. Starch <=> Dextrin + Maltose (R02112, EC 3.2.1.1). Catalysed by maltose alpha-D-glucosyltransferase / alpha-amylase: X969_16520.
- Maltodextrin <=> Maltose. Maltodextrin + H2O <=> Maltose (R11262, EC 3.2.1.1). Catalysed by maltose alpha-D-glucosyltransferase / alpha-amylase: X969_16520.
- L-Homoserine <=> O-Succinyl-L-homoserine. Succinyl-CoA + L-Homoserine <=> CoA + O-Succinyl-L-homoserine (R01777, EC 2.3.1.46). Catalysed by homoserine O-acetyltransferase/O-succinyltransferase: metX (X969_24395).
- O-Succinyl-L-homoserine <=> Succinate + L-Cystathionine. O-Succinyl-L-homoserine + L-Cysteine <=> L-Cystathionine + Succinate (R03260, EC 2.5.1.48). Catalysed by cystathionine gamma-synthase: X969_01705.
- Succinate <=> Succinyl-CoA. ATP + Succinate + CoA <=> ADP + Orthophosphate + Succinyl-CoA (R00405, EC 6.2.1.5). Catalysed by succinyl-CoA synthetase alpha subunit: X969_17145; succinyl-CoA synthetase beta subunit: sucC (X969_17150).
- Succinate <=> Fumarate. Quinone + Succinate <=> Hydroquinone + Fumarate (R02164, EC 1.3.5.1). Catalysed by succinate dehydrogenase flavoprotein subunit: sdhA (X969_17175); succinate dehydrogenase iron-sulfur subunit: sdhB (X969_17170); succinate dehydrogenase cytochrome b subunit: X969_17185; succinate dehydrogenase membrane anchor subunit: X969_17180.
- Succinate <=> Succinyl-CoA. Succinyl-CoA + Acetate <=> Acetyl-CoA + Succinate (R10343, EC 2.8.3.18). Catalysed by succinyl-CoA:acetate CoA-transferase: X969_26830.
- L-Threonine <=> Glycine. L-Threonine <=> Glycine + Acetaldehyde (R00751, EC 4.1.2.48). Catalysed by threonine aldolase: X969_27805.
- L-Threonine <=> 2-Oxobutanoate. L-Threonine <=> 2-Oxobutanoate + Ammonia (R00996, EC 4.3.1.19). Catalysed by threonine dehydratase: eutB, X969_13975, X969_24680; L-serine/L-threonine ammonia-lyase: X969_14295.
- Links Echinenone and 3'-Hydroxyechinenone. Echinenone + 2 Reduced ferredoxin + H+ + Oxygen <=> 3'-Hydroxyechinenone + 2 Oxidized ferredoxin + H2O (R07561, EC 1.14.15.24). Catalysed by beta-carotene 3-hydroxylase: X969_13000.
- Links 3'-Hydroxyechinenone and Adonixanthin. 3'-Hydroxyechinenone + 2 Reduced ferredoxin + H+ + Oxygen <=> Adonixanthin + 2 Oxidized ferredoxin + H2O (R07569, EC 1.14.15.24). Catalysed by beta-carotene 3-hydroxylase: X969_13000.
- Echinenone <=> 3-Hydroxyechinenone. Echinenone + 2 Reduced ferredoxin + H+ + Oxygen <=> 3-Hydroxyechinenone + 2 Oxidized ferredoxin + H2O (R07562, EC 1.14.15.24). Catalysed by beta-carotene 3-hydroxylase: X969_13000.
- 3-Hydroxyechinenone <=> Adonixanthin. 3-Hydroxyechinenone + 2 Reduced ferredoxin + H+ + Oxygen <=> Adonixanthin + 2 Oxidized ferredoxin + H2O (R07570, EC 1.14.15.24). Catalysed by beta-carotene 3-hydroxylase: X969_13000.
- Penicillin <=> 6-Aminopenicillanate. Penicillin + H2O <=> Carboxylate + 6-Aminopenicillanate (R02170, EC 3.5.1.11). Catalysed by penicillin G amidase: X969_24765.
- Fe-coproporphyrin III <=> Coproporphyrin III. Fe-coproporphyrin III + 2 H+ <=> Coproporphyrin III + Fe2+ (R11329, EC 4.99.1.9). Catalysed by protoporphyrin/coproporphyrin ferrochelatase: X969_02235.
- Aminofructose 6-phosphate <=> Iminoerythrose 4-phosphate. Aminofructose 6-phosphate + D-Ribose 5-phosphate <=> Iminoerythrose 4-phosphate + Sedoheptulose 7-phosphate (R06590, EC 2.2.1.1). Catalysed by transketolase: X969_09510, X969_09515, X969_16605, X969_23745.
- AMP <=> ADP. ATP + AMP <=> 2 ADP (R00127, EC 2.7.4.3). Catalysed by adenylate kinase: X969_03950.
- IMP <=> 1-(5'-Phosphoribosyl)-5-formamido-4-imidazolecarboxamide. IMP + H2O <=> 1-(5'-Phosphoribosyl)-5-formamido-4-imidazolecarboxamide (R01127, EC 3.5.4.10). Catalysed by phosphoribosylaminoimidazolecarboxamide formyltransferase / IMP cyclohydrolase: purH (X969_23005).
- IMP <=> Xanthosine 5'-phosphate. IMP + NAD+ + H2O <=> Xanthosine 5'-phosphate + NADH + H+ (R01130, EC 1.1.1.205). Catalysed by IMP dehydrogenase: X969_03520.
- Xanthosine 5'-phosphate <=> Xanthine. Xanthosine 5'-phosphate + Diphosphate <=> Xanthine + 5-Phospho-alpha-D-ribose 1-diphosphate (R02142, EC 2.4.2.22, 2.4.2.8). Catalysed by hypoxanthine phosphoribosyltransferase: X969_02250; xanthine phosphoribosyltransferase: X969_25285.
- Xanthosine 5'-phosphate <=> Xanthosine. Xanthosine 5'-phosphate + H2O <=> Xanthosine + Orthophosphate (R02719, EC 3.1.3.5). Catalysed by 5'-nucleotidase: X969_08630; 5'/3'-nucleotidase: X969_04245.
- Xanthosine <=> Xanthine. Xanthosine + Orthophosphate <=> Xanthine + alpha-D-Ribose 1-phosphate (R02297, EC 2.4.2.1). Catalysed by purine/pyrimidine-nucleoside phosphorylase: X969_17445.
- L-Asparagine <=> L-Aspartate. L-Asparagine + H2O <=> L-Aspartate + Ammonia (R00485, EC 3.5.1.1, 3.5.1.38). Catalysed by L-asparaginase: X969_00900, X969_20100; glutamin-(asparagin-)ase: X969_08385.
- Sulfate <=> Adenylyl sulfate. ATP + Sulfate <=> Diphosphate + Adenylyl sulfate (R00529, EC 2.7.7.4). Catalysed by bifunctional enzyme CysN/CysC: X969_21605; sulfate adenylyltransferase subunit 2: X969_21610.
- L-Asparagine <=> L-Aspartate. ATP + L-Aspartate + L-Glutamine + H2O <=> AMP + Diphosphate + L-Asparagine + L-Glutamate (R00578, EC 6.3.5.4). Catalysed by asparagine synthase (glutamine-hydrolysing): X969_04885.
- N-Acetylornithine <=> L-Ornithine. N-Acetylornithine + H2O <=> Acetate + L-Ornithine (R00669, EC 3.5.1.16). Catalysed by acetylornithine deacetylase: X969_14720, X969_24890.
- Ethanol <=> Acetaldehyde. Ethanol + NADP+ <=> Acetaldehyde + NADPH + H+ (R00746, EC 1.1.1.2). Catalysed by alcohol dehydrogenase (NADP+): X969_15865.
- Ethanol <=> Acetaldehyde. Ethanol + NAD+ <=> Acetaldehyde + NADH + H+ (R00754, EC 1.1.1.1). Catalysed by S-(hydroxymethyl)glutathione dehydrogenase / alcohol dehydrogenase: X969_04225; alcohol dehydrogenase, propanol-preferring: adhP (X969_16025).
- 5-Phosphoribosylamine <=> 5-Phospho-alpha-D-ribose 1-diphosphate. 5-Phosphoribosylamine + Diphosphate + L-Glutamate <=> L-Glutamine + 5-Phospho-alpha-D-ribose 1-diphosphate + H2O (R01072, EC 2.4.2.14). Catalysed by amidophosphoribosyltransferase: X969_05940.
- L-Leucine <=> 4-Methyl-2-oxopentanoate. L-Leucine + H2O + NAD+ <=> 4-Methyl-2-oxopentanoate + Ammonia + NADH + H+ (R01088, EC 1.4.1.9). Catalysed by leucine dehydrogenase: X969_21885.
- L-Leucine <=> 4-Methyl-2-oxopentanoate. L-Leucine + 2-Oxoglutarate <=> 4-Methyl-2-oxopentanoate + L-Glutamate (R01090, EC 2.6.1.42). Catalysed by branched-chain amino acid aminotransferase: X969_11920.
- Butanoyl-CoA <=> Crotonoyl-CoA. Butanoyl-CoA + NAD+ <=> Crotonoyl-CoA + NADH + H+ (R01171, EC 1.3.1.44). Catalysed by enoyl-[acyl-carrier protein] reductase / trans-2-enoyl-CoA reductase (NAD+): X969_21985.
- Butanoyl-CoA <=> Crotonoyl-CoA. Butanoyl-CoA + FAD <=> FADH2 + Crotonoyl-CoA (R01175, EC 1.3.8.1, 1.3.8.7). Catalysed by butyryl-CoA dehydrogenase: X969_06975; acyl-CoA dehydrogenase: X969_15355, X969_15810.
- beta-D-Glucose <=> beta-D-Glucose 6-phosphate. ATP + beta-D-Glucose <=> ADP + beta-D-Glucose 6-phosphate (R01600, EC 2.7.1.2). Catalysed by glucokinase: X969_03420.
- Apo-[acyl-carrier protein] <=> Acyl-carrier protein. CoA + Apo-[acyl-carrier protein] <=> Adenosine 3',5'-bisphosphate + Acyl-carrier protein (R01625, EC 2.7.8.7). Catalysed by enterobactin synthetase component D / holo-[acyl-carrier protein] synthase: X969_19730.
- alpha-D-Glucose <=> alpha-D-Glucose 6-phosphate. ATP + alpha-D-Glucose <=> ADP + alpha-D-Glucose 6-phosphate (R01786, EC 2.7.1.2). Catalysed by glucokinase: X969_03420.
- (S)-3-Hydroxybutanoyl-CoA <=> Acetoacetyl-CoA. (S)-3-Hydroxybutanoyl-CoA + NAD+ <=> Acetoacetyl-CoA + NADH + H+ (R01975, EC 1.1.1.35). Catalysed by 3-hydroxyacyl-CoA dehydrogenase / enoyl-CoA hydratase / 3-hydroxybutyryl-CoA epimerase / enoyl-CoA isomerase: fadB (X969_06565).
- N-Acetylornithine <=> N-Acetyl-L-glutamate 5-semialdehyde. N-Acetylornithine + 2-Oxoglutarate <=> N-Acetyl-L-glutamate 5-semialdehyde + L-Glutamate (R02283, EC 2.6.1.11). Catalysed by acetylornithine/N-succinyldiaminopimelate aminotransferase: argD (X969_00165).
- Prunasin <=> Mandelonitrile. Prunasin + H2O <=> Mandelonitrile + D-Glucose (R02558, EC 3.2.1.21). Catalysed by beta-glucosidase: X969_20910.
- (R,R)-Butane-2,3-diol <=> (R)-Acetoin. (R,R)-Butane-2,3-diol + NAD+ <=> (R)-Acetoin + NADH + H+ (R02946, EC 1.1.1.4). Catalysed by (R,R)-butanediol dehydrogenase / meso-butanediol dehydrogenase / diacetyl reductase: X969_01185.
- Prunasin <=> Amygdalin. Prunasin + D-Glucose <=> Amygdalin + H2O (R02985, EC 3.2.1.21). Catalysed by beta-glucosidase: X969_20910.
- (S)-3-Hydroxybutanoyl-CoA <=> Crotonoyl-CoA. (S)-3-Hydroxybutanoyl-CoA <=> Crotonoyl-CoA + H2O (R03026, EC 4.2.1.17). Catalysed by enoyl-CoA hydratase: X969_06980, X969_12770; 3-hydroxyacyl-CoA dehydrogenase / enoyl-CoA hydratase / 3-hydroxybutyryl-CoA epimerase / enoyl-CoA isomerase: fadB.
- (S)-2-Methylbutanoyl-CoA <=> 2-Methylbut-2-enoyl-CoA. (S)-2-Methylbutanoyl-CoA + Acceptor <=> 2-Methylbut-2-enoyl-CoA + Reduced acceptor (R03172, EC 1.3.8.1, 1.3.8.7). Catalysed by butyryl-CoA dehydrogenase: X969_06975; acyl-CoA dehydrogenase: X969_15355, X969_15810.
- Links (S)-2-Methylbutanoyl-CoA and CoA. (S)-2-Methylbutanoyl-CoA + Enzyme N6-(dihydrolipoyl)lysine <=> CoA + [Dihydrolipoyllysine-residue (2-methylpropanoyl)transferase] S-(2-methylbutanoyl)dihydrolipoyllysine (R03174, EC 2.3.1.168). Catalysed by 2-oxoisovalerate dehydrogenase E2 component (dihydrolipoyl transacylase): X969_18295.
- 5-Phosphoribosylamine <=> 5'-Phosphoribosylglycinamide. ATP + 5-Phosphoribosylamine + Glycine <=> ADP + Orthophosphate + 5'-Phosphoribosylglycinamide (R04144, EC 6.3.4.13). Catalysed by phosphoribosylamine---glycine ligase: X969_23010.
- 5'-Phosphoribosylglycinamide <=> 5'-Phosphoribosyl-N-formylglycinamide. 10-Formyltetrahydrofolate + 5'-Phosphoribosylglycinamide <=> Tetrahydrofolate + 5'-Phosphoribosyl-N-formylglycinamide (R04325, EC 2.1.2.2). Catalysed by phosphoribosylglycinamide formyltransferase 1: purN (X969_04435).
- 5'-Phosphoribosyl-N-formylglycinamide <=> 2-(Formamido)-N1-(5'-phosphoribosyl)acetamidine. ATP + 5'-Phosphoribosyl-N-formylglycinamide + L-Glutamine + H2O <=> ADP + Orthophosphate + 2-(Formamido)-N1-(5'-phosphoribosyl)acetamidine + L-Glutamate (R04463, EC 6.3.5.3). Catalysed by phosphoribosylformylglycinamidine synthase: X969_03560.
- 2-(Formamido)-N1-(5'-phosphoribosyl)acetamidine <=> Aminoimidazole ribotide. ATP + 2-(Formamido)-N1-(5'-phosphoribosyl)acetamidine <=> ADP + Orthophosphate + Aminoimidazole ribotide (R04208, EC 6.3.3.1). Catalysed by phosphoribosylformylglycinamidine cyclo-ligase: X969_04440.
- Aminoimidazole ribotide <=> 5-Carboxyamino-1-(5-phospho-D-ribosyl)imidazole. ATP + Aminoimidazole ribotide + HCO3- <=> ADP + Orthophosphate + 5-Carboxyamino-1-(5-phospho-D-ribosyl)imidazole (R07404, EC 6.3.4.18). Catalysed by 5-(carboxyamino)imidazole ribonucleotide synthase: X969_25625.
- 5-Carboxyamino-1-(5-phospho-D-ribosyl)imidazole <=> 1-(5-Phospho-D-ribosyl)-5-amino-4-imidazolecarboxylate (R07405, EC 5.4.99.18). Catalysed by 5-(carboxyamino)imidazole ribonucleotide mutase: X969_25630.
- 1-(5-Phospho-D-ribosyl)-5-amino-4-imidazolecarboxylate <=> 1-(5'-Phosphoribosyl)-5-amino-4-(N-succinocarboxamide)-imidazole. ATP + 1-(5-Phospho-D-ribosyl)-5-amino-4-imidazolecarboxylate + L-Aspartate <=> ADP + Orthophosphate + 1-(5'-Phosphoribosyl)-5-amino-4-(N-succinocarboxamide)-imidazole (R04591, EC 6.3.2.6). Catalysed by phosphoribosylaminoimidazole-succinocarboxamide synthase: X969_19430.
- 1-(5'-Phosphoribosyl)-5-amino-4-(N-succinocarboxamide)-imidazole <=> 1-(5'-Phosphoribosyl)-5-amino-4-imidazolecarboxamide. 1-(5'-Phosphoribosyl)-5-amino-4-(N-succinocarboxamide)-imidazole <=> Fumarate + 1-(5'-Phosphoribosyl)-5-amino-4-imidazolecarboxamide (R04559, EC 4.3.2.2). Catalysed by adenylosuccinate lyase: X969_16325.
- 1-(5'-Phosphoribosyl)-5-amino-4-imidazolecarboxamide <=> 1-(5'-Phosphoribosyl)-5-formamido-4-imidazolecarboxamide. 10-Formyltetrahydrofolate + 1-(5'-Phosphoribosyl)-5-amino-4-imidazolecarboxamide <=> Tetrahydrofolate + 1-(5'-Phosphoribosyl)-5-formamido-4-imidazolecarboxamide (R04560, EC 2.1.2.3). Catalysed by phosphoribosylaminoimidazolecarboxamide formyltransferase / IMP cyclohydrolase: purH.
- 5'-Phosphoribosylglycinamide <=> 5'-Phosphoribosyl-N-formylglycinamide. Formate + ATP + 5'-Phosphoribosylglycinamide <=> ADP + Orthophosphate + 5'-Phosphoribosyl-N-formylglycinamide (R06974, EC 6.3.1.21). Catalysed by phosphoribosylglycinamide formyltransferase 2: purT (X969_03700).
- (2S,3S)-3-Hydroxy-2-methylbutanoyl-CoA <=> 2-Methylacetoacetyl-CoA. (2S,3S)-3-Hydroxy-2-methylbutanoyl-CoA + NAD+ <=> 2-Methylacetoacetyl-CoA + NADH + H+ (R04203, EC 1.1.1.35). Catalysed by 3-hydroxyacyl-CoA dehydrogenase / enoyl-CoA hydratase / 3-hydroxybutyryl-CoA epimerase / enoyl-CoA isomerase: fadB.
- (2S,3S)-3-Hydroxy-2-methylbutanoyl-CoA <=> 2-Methylbut-2-enoyl-CoA. (2S,3S)-3-Hydroxy-2-methylbutanoyl-CoA <=> 2-Methylbut-2-enoyl-CoA + H2O (R04204, EC 4.2.1.17). Catalysed by enoyl-CoA hydratase: X969_06980, X969_12770; 3-hydroxyacyl-CoA dehydrogenase / enoyl-CoA hydratase / 3-hydroxybutyryl-CoA epimerase / enoyl-CoA isomerase: fadB.
- 2-Octaprenyl-6-methoxy-1,4-benzoquinone <=> 2-Octaprenyl-3-methyl-6-methoxy-1,4-benzoquinone. 2-Octaprenyl-6-methoxy-1,4-benzoquinone + S-Adenosyl-L-methionine <=> 2-Octaprenyl-3-methyl-6-methoxy-1,4-benzoquinone + S-Adenosyl-L-homocysteine (R04990). Catalysed by demethylmenaquinone methyltransferase / 2-methoxy-6-polyprenyl-1,4-benzoquinol methylase: ubiE.
- Ethanol <=> Acetaldehyde. Ethanol + 2 Ferricytochrome c <=> 2 Ferrocytochrome c + Acetaldehyde + 2 H+ (R05198, EC 1.1.2.8). Catalysed by alcohol dehydrogenase (cytochrome c): X969_09430, X969_09455.
- 2-Octaprenyl-3-methyl-5-hydroxy-6-methoxy-1,4-benzoquinone <=> Ubiquinone-8. 2-Octaprenyl-3-methyl-5-hydroxy-6-methoxy-1,4-benzoquinone + S-Adenosyl-L-methionine <=> Ubiquinone-8 + S-Adenosyl-L-homocysteine (R05614, EC 2.1.1.64). Catalysed by 2-polyprenyl-6-hydroxyphenyl methylase / 3-demethylubiquinone-9 3-methyltransferase: X969_04955.
- Ethanol <=> Acetaldehyde. Ethanol + Ubiquinone <=> Acetaldehyde + Ubiquinol (R09479, EC 1.1.5.5). Catalysed by alcohol dehydrogenase (quinone), cytochrome c subunit: X969_13685, X969_14950.
- meso-2,3-Butanediol <=> (S)-Acetoin. meso-2,3-Butanediol + NAD+ <=> (S)-Acetoin + NADH + H+ (R10504, EC 1.1.1.-). Catalysed by (R,R)-butanediol dehydrogenase / meso-butanediol dehydrogenase / diacetyl reductase: X969_01185.
- UDP-glucose <=> D-Glucose 1-phosphate. UTP + D-Glucose 1-phosphate <=> Diphosphate + UDP-glucose (R00289, EC 2.7.7.9). Catalysed by UTP--glucose-1-phosphate uridylyltransferase: X969_15930.
- (S)-3-Methyl-2-oxopentanoic acid + Enzyme N6-(lipoyl)lysine <=> [Dihydrolipoyllysine-residue (2-methylpropanoyl)transferase] S-(2-methylbutanoyl)dihydrolipoyllysine + CO2 (R04225, EC 1.2.4.4). Catalysed by 2-oxoisovalerate dehydrogenase E1 component subunit alpha: X969_18285; 2-oxoisovalerate dehydrogenase E1 component subunit beta: X969_18290.
- Enzyme N6-(dihydrolipoyl)lysine + NAD+ <=> Enzyme N6-(lipoyl)lysine + NADH + H+ (R07618, EC 1.8.1.4). Catalysed by dihydrolipoyl dehydrogenase: X969_17155, X969_18300, X969_25785.

[Other genes on the map]
- glpE (X969_00365): thiosulfate sulfurtransferase [K02439; EC 2.8.1.1]
- X969_05690: phosphate acyltransferase [K03621; EC 2.3.1.274]
- X969_15645: L-ornithine 5-monooxygenase [K10531; EC 1.14.13.195, 1.14.13.196]

The pathway described above: Biosynthesis of secondary metabolites - Pseudomonas monteilii SB3078
KEGG pathway pmon01110

[Modules complete in this genome]
- Valine/isoleucine biosynthesis, pyruvate => valine / 2-oxobutanoate => isoleucine (M00019)
- Cysteine biosynthesis, serine => cysteine (M00021)
- Shikimate pathway, phosphoenolpyruvate + erythrose-4P => chorismate (M00022)
- Tryptophan biosynthesis, chorismate => tryptophan (M00023)
- Phenylalanine biosynthesis, chorismate => phenylpyruvate => phenylalanine (M00024)
- Riboflavin biosynthesis, plants and bacteria, GTP => riboflavin/FMN/FAD (M00125)
- Histidine biosynthesis, PRPP => histidine (M00026)
- Tyrosine biosynthesis, chorismate => arogenate => tyrosine (M00040)
- Glyoxylate cycle (M00012)
- Ubiquinone biosynthesis, prokaryotes, chorismate (+ polyprenyl-PP) => ubiquinol (M00117)
- Threonine biosynthesis, aspartate => homoserine => threonine (M00018)
- Heme biosynthesis, plants and bacteria, glutamate => heme (M00121)
- Leucine biosynthesis, 2-oxoisovalerate => 2-oxoisocaproate (M00432)
- Siroheme biosynthesis, glutamyl-tRNA => siroheme (M00846)
- dTDP-L-Rha biosynthesis, Glc-1P => dTDP-L-Rha (M00793)
